One subsystem of akk_GCF_026072915.1 (Zhangjyfree/fast-mic-manuscript), a genome-scale metabolic model of an organism or community that the file does not name: 77 reactions and 6 genes.

1. Dodecanoyl-[acyl-carrier protein]:malonyl-CoA C-acyltransferase(decarboxylating, oxoacyl- and enoyl-reducing), EC 2.3.1.85, 2.3.1.86
   H+ + NADH + (2E)-Dodecenoyl-[acp] -> NAD + Dodecanoyl-ACP  (cytosol)
   Genes: NZ_AP025943_1_251 or NZ_AP025943_1_750 or NZ_AP025943_1_99

2. dodecanoyl-[acyl-carrier-protein]:malonyl-[acyl-carrier-protein] C-acyltransferase (decarboxylating), EC 2.3.1.179, 2.3.1.41
   H+ + Dodecanoyl-ACP + Malonyl-acyl-carrierprotein- -> CO2 + 3-oxotetradecanoyl-acp + ACP  (cytosol)
   Genes: NZ_AP025943_1_251 or NZ_AP025943_1_421 or NZ_AP025943_1_750

3. (3R)-3-Hydroxytetradecanoyl-[acyl-carrier-protein]:NADP+ oxidoreductase, EC 2.3.1.85, 2.3.1.86
   NADP + HMA <-> H+ + NADPH + 3-oxotetradecanoyl-acp  (cytosol)
   Genes: NZ_AP025943_1_1175 or NZ_AP025943_1_251 or NZ_AP025943_1_750

4. acetyl-CoA:[acyl-carrier-protein] S-acetyltransferase, EC 2.3.1.180
   Acetyl-CoA + ACP <-> CoA + Acetyl-ACP  (cytosol)
   Genes: NZ_AP025943_1_251 or NZ_AP025943_1_750

5. Acyl-[acyl-carrier-protein]:malonyl-[acyl-carrier-protein] C-acyltransferase (decarboxylating), EC 2.3.1.179, 2.3.1.41
   H+ + Malonyl-acyl-carrierprotein- + Acetyl-ACP -> CO2 + Acetoacetyl-ACP + ACP  (cytosol)
   Genes: NZ_AP025943_1_251 or NZ_AP025943_1_421 or NZ_AP025943_1_750

6. (3R)-3-Hydroxybutanoyl-[acyl-carrier protein]:NADP+ oxidoreductase, EC 2.3.1.85, 2.3.1.86
   NADP + (R)-3-Hydroxybutanoyl-[acyl-carrier protein] <-> H+ + NADPH + Acetoacetyl-ACP  (cytosol)
   Genes: NZ_AP025943_1_1175 or NZ_AP025943_1_251 or NZ_AP025943_1_750

7. (3R)-3-Hydroxybutanoyl-[acyl-carrier-protein] hydro-lyase, EC 4.2.1.59
   (R)-3-Hydroxybutanoyl-[acyl-carrier protein] -> H2O + But-2-enoyl-[acyl-carrier protein]  (cytosol)
   Genes: NZ_AP025943_1_2299

8. Butyryl-[acyl-carrier protein]:malonyl-CoA C-acyltransferase(decarboxylating, oxoacyl- and enoyl-reducing), EC 2.3.1.85, 2.3.1.86
   H+ + NADH + But-2-enoyl-[acyl-carrier protein] -> NAD + Butyryl-ACP  (cytosol)
   Genes: NZ_AP025943_1_251 or NZ_AP025943_1_750 or NZ_AP025943_1_99

9. butyryl-[acyl-carrier protein]:malonyl-[acyl-carrier-protein] C-acyltransferase (decarboxylating), EC 2.3.1.179, 2.3.1.41
   H+ + Butyryl-ACP + Malonyl-acyl-carrierprotein- -> CO2 + 3-Oxohexanoyl-[acp] + ACP  (cytosol)
   Genes: NZ_AP025943_1_251 or NZ_AP025943_1_421 or NZ_AP025943_1_750

10. (3R)-3-Hydroxyhexanoyl-[acyl-carrier-protein]:NADP+ oxidoreductase, EC 2.3.1.85, 2.3.1.86
   NADP + D-3-Hydroxyhexanoyl-[acp] <-> H+ + NADPH + 3-Oxohexanoyl-[acp]  (cytosol)
   Genes: NZ_AP025943_1_1175 or NZ_AP025943_1_251 or NZ_AP025943_1_750

11. 3-hydroxyacyl-[acyl-carrier-protein] dehydratase (n-C4:0), EC 4.2.1.59
   (R)-3-Hydroxyacyl-[acyl-carrier protein] <-> H2O + But-2-enoyl-[acyl-carrier protein]  (cytosol)
   Genes: NZ_AP025943_1_2299

12. (3R)-3-Hydroxybutanoyl-[acyl-carrier-protein] hydro-lyase, EC 2.3.1.85, 2.3.1.86
   D-3-Hydroxyhexanoyl-[acp] <-> H2O + (2E)-Hexenoyl-[acp]  (cytosol)
   Genes: NZ_AP025943_1_2299 or NZ_AP025943_1_251 or NZ_AP025943_1_750

13. Hexanoyl-[acyl-carrier protein]:malonyl-CoA C-acyltransferase(decarboxylating, oxoacyl- and enoyl-reducing), EC 2.3.1.85, 2.3.1.86
   H+ + NADH + (2E)-Hexenoyl-[acp] -> NAD + Hexanoyl-ACP  (cytosol)
   Genes: NZ_AP025943_1_251 or NZ_AP025943_1_750 or NZ_AP025943_1_99

14. hexanoyl-[acyl-carrier protein]:malonyl-[acyl-carrier-protein] C-acyltransferase (decarboxylating), EC 2.3.1.179, 2.3.1.41
   H+ + Hexanoyl-ACP + Malonyl-acyl-carrierprotein- -> CO2 + 3-oxooctanoyl-acp + ACP  (cytosol)
   Genes: NZ_AP025943_1_251 or NZ_AP025943_1_421 or NZ_AP025943_1_750

15. (3R)-3-Hydroxyoctanoyl-[acyl-carrier-protein]:NADP+ oxidoreductase, EC 2.3.1.85, 2.3.1.86
   NADP + (R)-3-Hydroxyoctanoyl-[acyl-carrier protein] <-> H+ + NADPH + 3-oxooctanoyl-acp  (cytosol)
   Genes: NZ_AP025943_1_1175 or NZ_AP025943_1_251 or NZ_AP025943_1_750

16. (3R)-3-Hydroxypalmitoyl-[acyl-carrier-protein] hydro-lyase, EC 2.3.1.85, 2.3.1.86
   R-3-hydroxypalmitoyl-acyl-carrierprotein- <-> H2O + (2E)-Hexadecenoyl-[acp]  (cytosol)
   Genes: NZ_AP025943_1_2299 or NZ_AP025943_1_251 or NZ_AP025943_1_750

17. Hexadecanoyl-[acyl-carrier protein]:malonyl-CoA C-acyltransferase(decarboxylating, oxoacyl- and enoyl-reducing), EC 2.3.1.85, 2.3.1.86
   H+ + NADH + (2E)-Hexadecenoyl-[acp] -> NAD + hexadecanoyl-acp  (cytosol)
   Genes: NZ_AP025943_1_251 or NZ_AP025943_1_750 or NZ_AP025943_1_99

18. trans hexadecenoyl-[acp] reductase, EC 1.3.1.9
   H+ + NADH + (2E)-Hexadecenoyl-[acp] -> NAD + Palmitoyl-ACP  (cytosol)
   Genes: NZ_AP025943_1_99

19. 3-oxoacyl-[acyl-carrier-protein] synthase (n-C18:0), EC 2.3.1.179, 2.3.1.41
   H+ + Malonyl-acyl-carrierprotein- + Palmitoyl-ACP -> CO2 + ACP + 3-Oxooctadecanoyl-[acyl-carrier protein]  (cytosol)
   Genes: NZ_AP025943_1_421

20. 3-oxoacyl-[acyl-carrier-protein] reductase (n-C18:0), EC 1.1.1.100
   H+ + NADPH + 3-Oxooctadecanoyl-[acyl-carrier protein] <-> NADP + R-3-Hydroxyoctadecanoyl-acyl-carrierprotein-  (cytosol)
   Genes: NZ_AP025943_1_1175

21. 3-hydroxyacyl-[acyl-carrier-protein] dehydratase (n-C18:0), EC 4.2.1.59
   R-3-Hydroxyoctadecanoyl-acyl-carrierprotein- -> H2O + trans-octadec-2-enoyl-[acyl-carrier protein]  (cytosol)
   Genes: NZ_AP025943_1_2299

22. (3R)-3-Hydroxybutanoyl-[acyl-carrier-protein] hydro-lyase, EC 2.3.1.85, 2.3.1.86
   (R)-3-Hydroxyoctanoyl-[acyl-carrier protein] -> H2O + (2E)-Octenoyl-[acp]  (cytosol)
   Genes: NZ_AP025943_1_2299 or NZ_AP025943_1_251 or NZ_AP025943_1_750

23. Octanoyl-[acyl-carrier protein]:malonyl-CoA C-acyltransferase(decarboxylating, oxoacyl- and enoyl-reducing), EC 2.3.1.85, 2.3.1.86
   H+ + NADH + (2E)-Octenoyl-[acp] -> NAD + Octanoyl-ACP  (cytosol)
   Genes: NZ_AP025943_1_251 or NZ_AP025943_1_750 or NZ_AP025943_1_99

24. Octanoyl-[acyl-carrier protein]:malonyl-[acyl-carrier-protein] C-acyltransferase (decarboxylating), EC 2.3.1.179, 2.3.1.41
   H+ + Octanoyl-ACP + Malonyl-acyl-carrierprotein- -> CO2 + 3-oxodecanoyl-acp + ACP  (cytosol)
   Genes: NZ_AP025943_1_251 or NZ_AP025943_1_421 or NZ_AP025943_1_750

25. (3R)-3-Hydroxydecanoyl-[acyl-carrier-protein]:NADP+ oxidoreductase, EC 2.3.1.85, 2.3.1.86
   H+ + NADPH + 3-oxodecanoyl-acp -> NADP + (R)-3-Hydroxydecanoyl-[acyl-carrier protein]  (cytosol)
   Genes: NZ_AP025943_1_1175 or NZ_AP025943_1_251 or NZ_AP025943_1_750

26. (3R)-3-Hydroxybutanoyl-[acyl-carrier-protein] hydro-lyase, EC 2.3.1.85, 2.3.1.86
   (R)-3-Hydroxydecanoyl-[acyl-carrier protein] <-> H2O + (2E)-Decenoyl-[acp]  (cytosol)
   Genes: NZ_AP025943_1_2299 or NZ_AP025943_1_251 or NZ_AP025943_1_750

27. Decanoyl-[acyl-carrier protein]:malonyl-CoA C-acyltransferase(decarboxylating, oxoacyl- and enoyl-reducing), EC 2.3.1.85, 2.3.1.86
   H+ + NADH + (2E)-Decenoyl-[acp] -> NAD + Decanoyl-ACP  (cytosol)
   Genes: NZ_AP025943_1_251 or NZ_AP025943_1_750 or NZ_AP025943_1_99

28. Decanoyl-[acyl-carrier protein]:malonyl-[acyl-carrier-protein] C-acyltransferase (decarboxylating), EC 2.3.1.179, 2.3.1.41
   H+ + Decanoyl-ACP + Malonyl-acyl-carrierprotein- -> CO2 + 3-oxododecanoyl-acp + ACP  (cytosol)
   Genes: NZ_AP025943_1_251 or NZ_AP025943_1_421 or NZ_AP025943_1_750

29. (3R)-3-Hydroxydodecanoyl-[acyl-carrier-protein]:NADP+ oxidoreductase, EC 2.3.1.85, 2.3.1.86
   NADP + D-3-Hydroxydodecanoyl-[acp] <-> H+ + NADPH + 3-oxododecanoyl-acp  (cytosol)
   Genes: NZ_AP025943_1_1175 or NZ_AP025943_1_251 or NZ_AP025943_1_750

30. (3R)-3-Hydroxypalmitoyl-[acyl-carrier-protein] hydro-lyase, EC 2.3.1.85, 2.3.1.86
   HMA <-> H2O + (2E)-Tetradecenoyl-[acp]  (cytosol)
   Genes: NZ_AP025943_1_2299 or NZ_AP025943_1_251 or NZ_AP025943_1_750

31. Tetradecanoyl-[acyl-carrier protein]:malonyl-CoA C-acyltransferase(decarboxylating, oxoacyl- and enoyl-reducing), EC 2.3.1.85, 2.3.1.86
   H+ + NADH + (2E)-Tetradecenoyl-[acp] -> NAD + Myristoyl-ACP  (cytosol)
   Genes: NZ_AP025943_1_251 or NZ_AP025943_1_750 or NZ_AP025943_1_99

32. Tetradecanoyl-[acyl-carrier protein]:malonyl-[acyl-carrier-protein] C-acyltransferase (decarboxylating), EC 2.3.1.179, 2.3.1.41
   H+ + Myristoyl-ACP + Malonyl-acyl-carrierprotein- -> CO2 + 3-oxohexadecanoyl-acp + ACP  (cytosol)
   Genes: NZ_AP025943_1_251 or NZ_AP025943_1_421 or NZ_AP025943_1_750

33. (3R)-3-Hydroxypalmitoyl-[acyl-carrier-protein]:NADP+ oxidoreductase, EC 2.3.1.85, 2.3.1.86
   NADP + R-3-hydroxypalmitoyl-acyl-carrierprotein- <-> H+ + NADPH + 3-oxohexadecanoyl-acp  (cytosol)
   Genes: NZ_AP025943_1_1175 or NZ_AP025943_1_251 or NZ_AP025943_1_750

34. 4-methyl-3-oxo-hexanoyl-ACP:NADP+ oxidoreductase, EC 1.1.1.100
   H+ + NADPH + 4-methyl-3-oxo-hexanoyl-ACP <-> NADP + 4-methyl-3-hydroxy-hexanoyl-ACP  (cytosol)
   Genes: NZ_AP025943_1_1175

35. 6-methyl-3-oxo-octanoyl-ACP:NADP+ oxidoreductase, EC 1.1.1.100
   H+ + NADPH + 6-methyl-3-oxo-octanoyl-ACP <-> NADP + 6-methyl-3-hydroxy-octanoyl-ACP  (cytosol)
   Genes: NZ_AP025943_1_1175

36. 8-methyl-3-oxo-decanoyl-ACP:NADP+ oxidoreductase, EC 1.1.1.100
   H+ + NADPH + 8-methyl-3-oxo-decanoyl-ACP <-> NADP + 8-methyl-3-hydroxy-decanoyl-ACP  (cytosol)
   Genes: NZ_AP025943_1_1175

37. 10-methyl-3-oxo-dodecanoyl-ACP:NADP+ oxidoreductase, EC 1.1.1.100
   H+ + NADPH + 10-methyl-3-oxo-dodecanoyl-ACP <-> NADP + 10-methyl-3-hydroxy-dodecanoyl-ACP  (cytosol)
   Genes: NZ_AP025943_1_1175

38. 12-methyl-3-oxo-tetra-decanoyl-ACP:NADP+ oxidoreductase, EC 1.1.1.100
   H+ + NADPH + 12-methyl-3-oxo-tetra-decanoyl-ACP <-> NADP + 12-methyl-3-hydroxy-tetra-decanoyl-ACP  (cytosol)
   Genes: NZ_AP025943_1_1175

39. 14-methyl-3-oxo-hexa-decanoyl-ACP:NADP+ oxidoreductase, EC 1.1.1.100
   H+ + NADPH + 14-methyl-3-oxo-hexa-decanoyl-ACP <-> NADP + 14-methyl-3-hydroxy-hexa-decanoyl-ACP  (cytosol)
   Genes: NZ_AP025943_1_1175

40. 5-methyl-3-oxo-hexanoyl-ACP:NADP+ oxidoreductase, EC 1.1.1.100
   H+ + NADPH + 5-methyl-3-oxo-hexanoyl-ACP <-> NADP + 5-methyl-3-hydroxy-hexanoyl-ACP  (cytosol)
   Genes: NZ_AP025943_1_1175

41. 7-methyl-3-oxo-octanoyl-ACP:NADP+ oxidoreductase, EC 1.1.1.100
   H+ + NADPH + 7-methyl-3-oxo-octanoyl-ACP <-> NADP + 7-methyl-3-hydroxy-octanoyl-ACP  (cytosol)
   Genes: NZ_AP025943_1_1175

42. 9-methyl-3-oxo-decanoyl-ACP:NADP+ oxidoreductase, EC 1.1.1.100
   H+ + NADPH + 9-methyl-3-oxo-decanoyl-ACP <-> NADP + 9-methyl-3-hydroxy-decanoyl-ACP  (cytosol)
   Genes: NZ_AP025943_1_1175

43. 11-methyl-3-oxo-dodecanoyl-ACP:NADP+ oxidoreductase, EC 1.1.1.100
   H+ + NADPH + 11-methyl-3-oxo-dodecanoyl-ACP <-> NADP + 11-methyl-3-hydroxy-dodecanoyl-ACP  (cytosol)
   Genes: NZ_AP025943_1_1175

44. 13-methyl-3-oxo-tetra-decanoyl-ACP:NADP+ oxidoreductase, EC 1.1.1.100
   H+ + NADPH + 13-methyl-3-oxo-tetra-decanoyl-ACP <-> NADP + 13-methyl-3-hydroxy-tetra-decanoyl-ACP  (cytosol)
   Genes: NZ_AP025943_1_1175

45. 15-methyl-3-oxo-hexa-decanoyl-ACP:NADP+ oxidoreductase, EC 1.1.1.100
   H+ + NADPH + 15-methyl-3-oxo-hexa-decanoyl-ACP <-> NADP + 15-methyl-3-hydroxy-hexa-decanoyl-ACP  (cytosol)
   Genes: NZ_AP025943_1_1175

46. 4-methyl-3-oxo-pentanoyl-ACP:NADP+ oxidoreductase, EC 1.1.1.100
   H+ + NADPH + 4-methyl-3-oxo-pentanoyl-ACP <-> NADP + 4-methyl-3-hydroxy-pentanoyl-ACP  (cytosol)
   Genes: NZ_AP025943_1_1175

47. 6-methyl-3-oxo-heptanoyl-ACP:NADP+ oxidoreductase, EC 1.1.1.100
   H+ + NADPH + 6-methyl-3-oxo-heptanoyl-ACP <-> NADP + 6-methyl-3-hydroxy-heptanoyl-ACP  (cytosol)
   Genes: NZ_AP025943_1_1175

48. 8-methyl-3-oxo-nonanoyl-ACP:NADP+ oxidoreductase, EC 1.1.1.100
   H+ + NADPH + 8-methyl-3-oxo-nonanoyl-ACP <-> NADP + 8-methyl-3-hydroxy-nonanoyl-ACP  (cytosol)
   Genes: NZ_AP025943_1_1175

49. 10-methyl-3-oxo-undecanoyl-ACP:NADP+ oxidoreductase, EC 1.1.1.100
   H+ + NADPH + 10-methyl-3-oxo-undecanoyl-ACP <-> NADP + 10-methyl-3-hydroxy-undecanoyl-ACP  (cytosol)
   Genes: NZ_AP025943_1_1175

50. 12-methyl-3-oxo-tridecanoyl-ACP:NADP+ oxidoreductase, EC 1.1.1.100
   H+ + NADPH + 12-methyl-3-oxo-tridecanoyl-ACP <-> NADP + 12-methyl-3-hydroxy-tridecanoyl-ACP  (cytosol)
   Genes: NZ_AP025943_1_1175

51. 14-methyl-3-oxo-pentadecanoyl-ACP:NADP+ oxidoreductase, EC 1.1.1.100
   H+ + NADPH + 14-methyl-3-oxo-pentadecanoyl-ACP <-> NADP + 14-methyl-3-hydroxy-pentadecanoyl-ACP  (cytosol)
   Genes: NZ_AP025943_1_1175

52. 3-Hydroxyoctodecanoyl-ACP:NADP+ oxidoreductase, EC 1.1.1.100
   H+ + NADPH + 3-Oxooctodecanoyl-ACP <-> NADP + 3-Hydroxyoctodecanoyl-ACP  (cytosol)
   Genes: NZ_AP025943_1_1175

53. acyl-[acyl-carrier-protein]:NAD+ oxidoreductase, EC 1.3.1.9
   H+ + NADH + trans-2,3-Dehydroacyl-[acyl-carrier protein] -> NAD + Acyl-[acyl-carrier protein]  (cytosol)
   Genes: NZ_AP025943_1_99

54. (3R)-3-Hydroxypalmitoyl-[acyl-carrier protein] hydro-lyase, EC 4.2.1.59
   R-3-hydroxypalmitoyl-acyl-carrierprotein- <-> H2O + 2-Hexadecenoyl-[acyl-carrier protein]  (cytosol)
   Genes: NZ_AP025943_1_2299

55. rxn07579, EC 1.3.1.9
   H+ + NADH + (2E)-Octadecenoyl-[acp] -> NAD + Stearoyl-[acyl-carrier protein]  (cytosol)
   Genes: NZ_AP025943_1_99

56. 3-oxoacyl-[acyl-carrier-protein] synthase (n-C12:1), EC 2.3.1.179, 2.3.1.41
   H+ + Malonyl-acyl-carrierprotein- + cis-dec-3-enoyl-[acyl-carrier protein] -> CO2 + ACP + 3-oxo-cis-dodec-5-enoyl-[acyl-carrier protein]  (cytosol)
   Genes: NZ_AP025943_1_421

57. 3-oxoacyl-[acyl-carrier-protein] reductase (n-C12:1), EC 1.1.1.100
   H+ + NADPH + 3-oxo-cis-dodec-5-enoyl-[acyl-carrier protein] <-> NADP + (R)-3-hydroxy-cis-dodec-5-enoyl-[acyl-carrier protein]  (cytosol)
   Genes: NZ_AP025943_1_1175

58. 3-hydroxyacyl-[acyl-carrier-protein] dehydratase (n-C12:1), EC 4.2.1.59
   (R)-3-hydroxy-cis-dodec-5-enoyl-[acyl-carrier protein] -> H2O + trans-3-cis-5-dodecenoyl-[acyl-carrier protein]  (cytosol)
   Genes: NZ_AP025943_1_2299

59. enoyl-[acyl-carrier-protein] reductase (NADH) (n-C12:1), EC 1.3.1.9
   H+ + NADH + trans-3-cis-5-dodecenoyl-[acyl-carrier protein] <-> NAD + cis-dodec-5-enoyl-[acyl-carrier protein]  (cytosol)
   Genes: NZ_AP025943_1_99

60. 3-oxoacyl-[acyl-carrier-protein] synthase (n-C14:1), EC 2.3.1.179, 2.3.1.41
   H+ + Malonyl-acyl-carrierprotein- + cis-dodec-5-enoyl-[acyl-carrier protein] -> CO2 + ACP + 3-oxo-cis-myristol-7-eoyl-[acyl-carrier protein]  (cytosol)
   Genes: NZ_AP025943_1_421

61. 3-oxoacyl-[acyl-carrier-protein] reductase (n-C14:1), EC 1.1.1.100
   H+ + NADPH + 3-oxo-cis-myristol-7-eoyl-[acyl-carrier protein] <-> NADP + (R)-3-hydroxy-cis-myristol-7-eoyl-[acyl-carrier protein]  (cytosol)
   Genes: NZ_AP025943_1_1175

62. 3-hydroxyacyl-[acyl-carrier-protein] dehydratase (n-C14:1), EC 4.2.1.59
   (R)-3-hydroxy-cis-myristol-7-eoyl-[acyl-carrier protein] -> H2O + trans-3-cis-7-myristoleoyl-[acyl-carrier protein]  (cytosol)
   Genes: NZ_AP025943_1_2299

63. enoyl-[acyl-carrier-protein] reductase (NADH) (n-C14:1), EC 1.3.1.9
   H+ + NADH + trans-3-cis-7-myristoleoyl-[acyl-carrier protein] <-> NAD + Tetradecenoyl-ACP  (cytosol)
   Genes: NZ_AP025943_1_99

64. 3-oxoacyl-[acyl-carrier-protein] synthase (n-C16:1), EC 2.3.1.179, 2.3.1.41
   H+ + Malonyl-acyl-carrierprotein- + Tetradecenoyl-ACP -> CO2 + ACP + 3-oxo-cis-palm-9-eoyl-[acyl-carrier protein]  (cytosol)
   Genes: NZ_AP025943_1_421

65. 3-oxoacyl-[acyl-carrier-protein] reductase (n-C16:1), EC 1.1.1.100
   H+ + NADPH + 3-oxo-cis-palm-9-eoyl-[acyl-carrier protein] <-> NADP + (R)-3-hydroxy-cis-palm-9-eoyl-[acyl-carrier protein]  (cytosol)
   Genes: NZ_AP025943_1_1175

66. 3-hydroxyacyl-[acyl-carrier-protein] dehydratase (n-C16:1), EC 4.2.1.59
   (R)-3-hydroxy-cis-palm-9-eoyl-[acyl-carrier protein] -> H2O + trans-3-cis-9-palmitoleoyl-[acyl-carrier protein]  (cytosol)
   Genes: NZ_AP025943_1_2299

67. enoyl-[acyl-carrier-protein] reductase (NADH) (n-C16:1), EC 1.3.1.9
   H+ + NADH + trans-3-cis-9-palmitoleoyl-[acyl-carrier protein] <-> NAD + Hexadecenoyl-ACP  (cytosol)
   Genes: NZ_AP025943_1_99

68. 3-oxoacyl-[acyl-carrier-protein] synthase (n-C18:1), EC 2.3.1.179, 2.3.1.41
   H+ + Malonyl-acyl-carrierprotein- + Hexadecenoyl-ACP -> CO2 + ACP + 3-oxo-cis-vacc-11-enoyl-[acyl-carrier protein]  (cytosol)
   Genes: NZ_AP025943_1_421

69. 3-oxoacyl-[acyl-carrier-protein] reductase (n-C18:1), EC 1.1.1.100
   H+ + NADPH + 3-oxo-cis-vacc-11-enoyl-[acyl-carrier protein] <-> NADP + (R)-3-hydroxy-cis-vacc-11-enoyl-[acyl-carrier protein]  (cytosol)
   Genes: NZ_AP025943_1_1175

70. 3-hydroxyacyl-[acyl-carrier-protein] dehydratase (n-C18:1), EC 4.2.1.59
   (R)-3-hydroxy-cis-vacc-11-enoyl-[acyl-carrier protein] -> H2O + trans-3-cis-11-vacceoyl-[acyl-carrier protein]  (cytosol)
   Genes: NZ_AP025943_1_2299

71. enoyl-[acyl-carrier-protein] reductase (NADH) (n-C18:1), EC 1.3.1.9
   H+ + NADH + trans-3-cis-11-vacceoyl-[acyl-carrier protein] <-> NAD + Octadecenoyl-ACP  (cytosol)
   Genes: NZ_AP025943_1_99

72. beta-ketoacyl-ACP synthase (2), EC 2.3.1.180
   H+ + Acetyl-CoA + Malonyl-acyl-carrierprotein- -> CO2 + CoA + Acetoacetyl-ACP  (cytosol)
   Genes: NZ_AP025943_1_750

73. b-ketoacyl synthetase (Iso-C14:0), EC 2.3.1.179, 2.3.1.41
   12 H+ + 8 NADPH + 4 Malonyl-acyl-carrierprotein- + Iso-C6:0 ACP -> 4 H2O + 4 CO2 + 8 NADP + 4 ACP + Iso-C14:0 ACP  (cytosol)
   Genes: NZ_AP025943_1_421

74. b-ketoacyl synthetase (Iso-C15:0), EC 2.3.1.179, 2.3.1.41
   12 H+ + 8 NADPH + 4 Malonyl-acyl-carrierprotein- + Iso-C7:0 ACP -> 4 H2O + 4 CO2 + 8 NADP + 4 ACP + iso-C15:0 ACP  (cytosol)
   Genes: NZ_AP025943_1_421

75. b-ketoacyl synthetase (C15:0), EC 2.3.1.179, 2.3.1.41
   15 H+ + 10 NADPH + 5 Malonyl-acyl-carrierprotein- + Fatty Acid (n-C5:0 ACP) -> 5 H2O + 5 CO2 + 10 NADP + 5 ACP + pentadecanoyl-ACP (n-C15:0ACP)  (cytosol)
   Genes: NZ_AP025943_1_421

76. b-ketoacyl synthetase (Iso-C16:0), EC 2.3.1.179, 2.3.1.41
   15 H+ + 10 NADPH + 5 Malonyl-acyl-carrierprotein- + Iso-C6:0 ACP -> 5 H2O + 5 CO2 + 10 NADP + 5 ACP + Iso-C16:0 ACP  (cytosol)
   Genes: NZ_AP025943_1_421

77. b-ketoacyl synthetase (C17:0), EC 2.3.1.179, 2.3.1.41
   18 H+ + 12 NADPH + 6 Malonyl-acyl-carrierprotein- + Fatty Acid (n-C5:0 ACP) -> 6 H2O + 6 CO2 + 12 NADP + 6 ACP + heptadecanoyl-ACP (n-C17:0ACP)  (cytosol)
   Genes: NZ_AP025943_1_421

Subsystem: streptorubin B biosynthesis